One subsystem of AGORA2 Acinetobacter haemolyticus CIP 64 3, a genome-scale metabolic model of Acinetobacter haemolyticus CIP 64 3, version 2.01: 3 reactions and 3 genes.

- Guanine + 5-Phospho-alpha-D-ribose 1-diphosphate → GMP + Diphosphate in the cytosol. Guanine Phosphoribosyltransferase (EC 2.4.2.22, 2.4.2.7, 2.4.2.8), encoded by F927_RS13730. Rhea 25427; KEGG R01229; MetaNetX MNXR100409.
- Hypoxanthine + 5-Phospho-alpha-D-ribose 1-diphosphate → IMP + Diphosphate in the cytosol. Hypoxanthine Phosphoribosyltransferase (Hypoxanthine) (EC 2.4.2.8), encoded by F927_RS13730. Rhea 17976; KEGG R01132; MetaNetX MNXR100752.
- 5-Phospho-alpha-D-ribose 1-diphosphate + uracil → Diphosphate + UMP in the cytosol. uracil phosphoribosyltransferase (EC 2.4.2.9), encoded by unknown gene and (F927_RS03020 or WP_005081344.1). KEGG R00966; MetaNetX MNXR105142.

Subsystem: Nucleotide salvage pathway